Purine metabolism in Staphylococcus aureus subsp. aureus T0131
Subsystem of 1006543.3 (emmamglass/PATHGENN), a genome-scale metabolic model of Staphylococcus aureus subsp. aureus T0131. It holds 80 reactions and 77 genes.
The model file names no subsystems; reactions are grouped by the subsystem or pathway that their identifiers have in BiGG, VMH, KEGG or MetaCyc, so a group may be only a fragment of its pathway.
Identifiers like len:LEP3755_10520 are KEGG genes, often of other species, which seem to stand in for this genome's matching genes.

reaction | equation | compartment | EC | gene rule | PMID
rxn35429_c: Adenylate Cyclase, Nucleus | ATP -> PPi + cAMP + H+ | cytosol | 4.6.1.1 | len:LEP3755_10520 or apm:HIMB5_00008340 or ter:Tery_3412 or bof:FQV39_14725 or aba:Acid345_2395 or arp:NIES39_E02730 or lfs:HFV01_24045 or fre:Franean1_6440 | -
rxn35432_c: Adenosine 3',5'-Phosphate 5'-Nucleotidohydrolase, Nucleus | H2O + cAMP -> AMP + H+ | cytosol | 3.1.4.17, 3.1.4.53 | pfk:PFAS1_08670 or ccoh:SAMEA4530647_0482 | -
rxn35443_c: Guanylate Cyclase, Nucleus | GTP -> cGMP + PPi + H+ | cytosol | 4.6.1.1, 4.6.1.2 | len:LEP3755_10520 or apm:HIMB5_00008340 or ter:Tery_3412 or bof:FQV39_14725 or aba:Acid345_2395 or arp:NIES39_E02730 or lfs:HFV01_24045 or fre:Franean1_6440 | -
rxn16356_c: Urate,Nadh:Oxygen Oxidoreductase (5-Hydroxyisourate Forming) | Urate + NADH + O2 + H+ -> 5-Hydroxyisourate + H2O + NAD | cytosol | 1.14.13.113 | rst:ATY39_11355 or kgy:EHF36_08190 | -
rxn27685_c: Adenylokinase | ATP + AMP + H+ <-> 2 ADP | cytosol | 2.7.4.3 | sau:SA2027 | -
rxn33193_c: Gtp Diphosphokinase | ATP + GTP <-> Guanosine 5'-triphosphate,3'-diphosphate + AMP + 2 H+ | cytosol | 2.7.6.5 | sau:SA0864 or sau:SA2297 or sar:SAR1714 | -
rxn33412_c: Guanosine-5'-Triphosphate,3'-Diphosphate Pyrophosphatase | H2O + Guanosine 5'-triphosphate,3'-diphosphate -> Guanosine 3',5'-bis(diphosphate) + Phosphate + H+ | cytosol | 3.6.1.11, 3.6.1.40 | tav:G4V39_10830 | -
rxn33062_c: Guanosine-3',5'-bis(diphosphate) 3'-pyrophosphohydrolase | H2O + Guanosine 3',5'-bis(diphosphate) -> PPi + GDP | cytosol | 3.1.7.2 | sar:SAR1714 | -
rxn38233_c: 3.6.4.9-RXN | H2O + ATP -> ADP + Phosphate + H+ | cytosol | 3.6.1.15, 3.6.1.3, 3.6.1.5 | suk:SAA6008_02596 or gsa:FOC50_02905 or abra:BN85309200 or aaxa:NCTC10138_00241 or mmh:Mmah_1006 or ccb:Clocel_1523 | -
rxn37674_c: ATP:carbamate phosphotransferase | ADP + 2 H+ + Carbamoylphosphate -> ATP + CO2 + NH3 | cytosol | 2.7.2.2 | sut:SAT0131_02898 or sah:SaurJH1_1253 | -
rxn31973_c: 5'-Nucleotidase | H2O + AMP -> Phosphate + Adenosine | cytosol | 3.1.3.5 | chry:CEY12_02505 or sdp:NCTC12225_02140 or smus:C7J88_06165 | -
rxn38020_c: ADENOSINE-KINASE-RXN | Adenosine + ATP -> ADP + AMP + H+ | cytosol | 2.7.1.20, 2.7.1.74 | sac:SACOL0603 | -
rxn30188_c: Purine Nucleoside Phosphorylase | Phosphate + Adenosine <-> Adenine + Ribose 1-phosphate | cytosol | 2.4.2.1 | sar:SAR0138 or sau:SA1940 | -
rxn01859_c: Deoxyadenosine:orthophosphate ribosyltransferase | Adenine + deoxyribose-1-phosphate -> Phosphate + Deoxyadenosine | cytosol | 2.4.2.1 | sar:SAR0138 or sau:SA1940 | -
rxn01508_c: ATP:deoxyadenosine 5'-phosphotransferase | Deoxyadenosine + ATP <-> ADP + H+ + dAMP | cytosol | 2.7.1.76 | sac:SACOL0603 | -
rxn32473_c: Atp:Damp Phosphotransferase | dAMP + ATP + H+ <-> dADP + ADP | cytosol | 2.7.4.11, 2.7.4.3 | sau:SA2027 | -
rxn35439_c: dATP:pyruvate 2-O-phosphotransferase | Phosphoenolpyruvate + H+ + dADP <-> dATP + Pyruvate | cytosol | 2.7.1.40 | sau:SA1520 | -
rxn35442_c: GTP:pyruvate 2-O-phosphotransferase | GDP + Phosphoenolpyruvate + H+ <-> Pyruvate + GTP | cytosol | 2.7.1.40 | sau:SA1520 | -
rxn35430_c: dATP:pyruvate O2-phosphotransferase | dGDP + Phosphoenolpyruvate + H+ <-> dGTP + Pyruvate | cytosol | 2.7.1.40 | sau:SA1520 | -
rxn33383_c: Dgdp Phosphotransferase | ATP + dGDP <-> ADP + dGTP | cytosol | 2.7.4.6 | sau:SA1301 | -
rxn32974_c: 2'-Deoxyguanosine 5'-triphosphate diphosphohydrolase | H2O + dGTP -> PPi + 2 H+ + dGMP | cytosol | 3.6.1.-, 3.6.1.19 | sala:ESZ53_13140 or sam:MW1034 | -
rxn32378_c: 2'-Deoxyguanosine 5'-monophosphate phosphohydrolase | dGMP + H2O -> Deoxyguanosine + Phosphate | cytosol | 3.1.3.5 | chry:CEY12_02505 or sdp:NCTC12225_02140 or smus:C7J88_06165 or msq:BKP64_14525 | -
rxn01444_c: ATP:deoxyguanosine 5'-phosphotransferase | ATP + Deoxyguanosine <-> ADP + H+ + dGMP | cytosol | 2.7.1.113 | sam:MW0512 | -
rxn32939_c: Dgmp Phosphotransferase | ATP + H+ + dGMP <-> ADP + dGDP | cytosol | 2.7.4.12, 2.7.4.8 | sam:MW1092 | -
rxn30429_c: 2'-Deoxyguanosine 5'-diphosphate:oxidized-thioredoxin | GDP + trdrd <-> H2O + dGDP + trdox | cytosol | 1.17.4.1 | pzi:CWO85_01355 or sam:MW0693 or sau:SA0687 | -
rxn30428_c: 2'-Deoxyadenosine 5'-diphosphate:oxidized-thioredoxin | ADP + trdrd <-> H2O + dADP + trdox | cytosol | 1.17.4.1 | pzi:CWO85_01355 or sam:MW0693 or sau:SA0687 | -
rxn31847_c: Dadp Phosphotransferase | ATP + dADP <-> ADP + dATP | cytosol | 2.7.4.6 | sau:SA1301 | -
rxn33474_c: 2'-Deoxyadenosine 5'-monophosphate phosphohydrolase | H2O + dAMP -> Phosphate + Deoxyadenosine | cytosol | 3.1.3.5 | chry:CEY12_02505 or sdp:NCTC12225_02140 or smus:C7J88_06165 or msq:BKP64_14525 | -
rxn37586_c: N-Ribosyladenine Ribohydrolase | H2O + Adenosine <-> Adenine + beta-D-Ribofuranose | cytosol | 3.2.2.1, 3.2.2.7 | sje:AAV35_000745 or sau:SA2078 | -
rxn38024_c: ADENPRIBOSYLTRAN-RXN | PRPP + Adenine -> PPi + AMP + H+ | cytosol | 2.4.2.7, 2.4.2.8 | syf:Synpcc7942_2454 or sau:SA1461 or sau:SA0468 | -
rxn37600_c: Inosinase | H2O + Inosine <-> HYXN + beta-D-Ribofuranose | cytosol | 3.2.2.1, 3.2.2.2 | sje:AAV35_000745 or sau:SA2078 | -
rxn01358_c: Inosine:Phosphate Alpha-D-Ribosyltransferase | HYXN + Ribose 1-phosphate -> Phosphate + Inosine | cytosol | 2.4.2.1, 2.4.2.15 | sar:SAR0138 or sau:SA1940 | -
rxn30907_c: 5'-AMP nucleotidase | IMP + H2O <-> Inosine + Phosphate | cytosol | 3.1.3.5, 3.1.3.99 | chry:CEY12_02505 or sdp:NCTC12225_02140 or smus:C7J88_06165 | -
rxn01985_c: Deoxyinosine:orthophosphate ribosyltransferase | HYXN + deoxyribose-1-phosphate -> Deoxyinosine + Phosphate | cytosol | 2.4.2.1, 2.4.2.4 | sar:SAR0138 or sau:SA1940 | -
rxn32969_c: Hypoxanthine Phosphoribosyltransferase | PRPP + HYXN -> PPi + H+ + IMP | cytosol | 2.4.2.8 | sau:SA0468 | -
rxn27944_c: IMP dehydrogenase | H2O + NAD + IMP <-> NADH + H+ + XMP | cytosol | 1.1.1.205 | sau:SA0375 or bzg:C4H11_10405 | -
rxn33762_c: Xanthosine 5'-Phosphate Phosphohydrolase | H2O + XMP -> Xanthosine + Phosphate | cytosol | 3.1.3.5 | chry:CEY12_02505 or sdp:NCTC12225_02140 or smus:C7J88_06165 | -
rxn32246_c: RXN0-363 | H2O + Xanthosine <-> D-Ribose + XAN | cytosol | 3.2.2.1, 3.2.2.8 | sje:AAV35_000745 or sau:SA2078 | -
rxn33365_c: Xmp:Pyrophosphate Phosphoribosyltransferase | XAN + PRPP -> XMP + PPi + H+ | cytosol | 2.4.2.22, 2.4.2.8 | esg:EsVE80_15250 or sau:SA0373 or sau:SA0468 | -
rxn27919_c: Gmp Synthetase | ATP + NH3 + XMP -> PPi + AMP + 3 H+ + GMP | cytosol | 6.3.4.1, 6.3.5.2 | lsz:JCM16776_0247 or cpau:EHF44_13365 or sac:SACOL0461 | -
rxn30908_c: 5'-AMP nucleotidase | H2O + GMP <-> Guanosine + Phosphate | cytosol | 3.1.3.5 | chry:CEY12_02505 or sdp:NCTC12225_02140 or smus:C7J88_06165 | -
rxn15229_c: Guanosine ribohydrolase | H2O + Guanosine <-> Guanine + beta-D-Ribofuranose | cytosol | 3.2.2.1 | sje:AAV35_000745 or sau:SA2078 | -
rxn32386_c: Diphosphate 5-Phospho-Alpha-D-Ribosyltransferase | PRPP + Guanine -> GMP + PPi + H+ | cytosol | 2.4.2.22, 2.4.2.7, 2.4.2.8 | esg:EsVE80_15250 or sau:SA0373 or syf:Synpcc7942_2454 or sau:SA1461 or sau:SA0468 | -
rxn00837_c: Inosine-5'-Phosphate:Nadp+ Oxidoreductase (Aminating) | NADPH + 2 H+ + GMP -> NADP + NH3 + IMP | cytosol | 1.6.6.8, 1.7.1.7 | sut:SAT0131_01408 | -
rxn27686_c: ADENYLOSUCCINATE-SYNTHASE-RXN | GTP + L-Aspartate + IMP -> Adenylosuccinate + Phosphate + GDP + 2 H+ | cytosol | 6.3.4.4 | sau:SA0016 | -
rxn27708_c: 6-N-(1,2-dicarboxyethyl)AMP AMP-lyase | Adenylosuccinate <-> AMP + Fumarate | cytosol | 4.3.2.2 | sau:SA1724 | -
rxn35698_c: 6-N-(1,2-Dicarboxyethyl)Amp Amp-Lyase | SAICAR <-> Fumarate + AICAR | cytosol | 4.3.2.2 | sau:SA1724 | -
rxn27692_c: 10-Formyltetrahydrofolate:5'-phosphoribosyl-5-amino-4- | 10-Formyltetrahydrofolate + AICAR <-> FAICAR + Tetrahydrofolate | cytosol | 2.1.2.3 | sam:MW0956 | -
rxn32750_c: Phosphoribosylglycinamide Formyltransferase | 10-Formyltetrahydrofolate + GAR <-> H+ + Tetrahydrofolate + N-Formyl-GAR | cytosol | 2.1.2.2 | sac:SACOL1081 | -
rxn32174_c: Phosphoribosylformylglycinamidine Synthase | H2O + ATP + L-Glutamine + N-Formyl-GAR -> ADP + Phosphate + L-Glutamate + H+ + 5'-Phosphoribosylformylglycinamidine | cytosol | 6.3.5.3 | taci:TDSAC_1210 or tnr:Thena_1233 | -
rxn32851_c: Phosphoribosylformylglycinamidine Cyclo-Ligase | 5'-Phosphoribosylformylglycinamidine + ATP <-> AIR + ADP + Phosphate + H+ | cytosol | 6.3.3.1 | sac:SACOL1080 | -
rxn05114_c: 5-Amino-1-(5-Phospho-D-Ribosyl)Imidazole:Carbon-Dioxide Ligase (Adp-Forming) | ATP + H2CO3 + AIR -> 5-phosphoribosyl-5-carboxyaminoimidazole + ADP + Phosphate + 2 H+ | cytosol | 6.3.4.18 | sac:SACOL1074 | -
rxn30710_c: IMP 1,2-hydrolase (decyclizing) | FAICAR -> H2O + IMP | cytosol | 2.1.2.3, 3.5.4.10 | sam:MW0956 | -
rxn32176_c: Guanylate Kinase | ATP + H+ + GMP <-> ADP + GDP | cytosol | 2.7.4.8 | sam:MW1092 | -
rxn01446_c: Deoxyguanosine:orthophosphate ribosyltransferase | deoxyribose-1-phosphate + Guanine -> Phosphate + Deoxyguanosine | cytosol | 2.4.2.1, 2.4.2.4 | sar:SAR0138 or sau:SA1940 | -
rxn30189_c: Purine Nucleoside Phosphorylase | Guanine + Ribose 1-phosphate -> Phosphate + Guanosine | cytosol | 2.4.2.1, 2.4.2.15 | sar:SAR0138 or sau:SA1940 | -
rxn38134_c: GMP synthase | H2O + ATP + L-Glutamine + XMP -> PPi + AMP + L-Glutamate + 3 H+ + GMP | cytosol | 6.3.5.2 | lsz:JCM16776_0247 or cpau:EHF44_13365 or sac:SACOL0461 | -
rxn33382_c: Xanthosine:Orthophosphate Ribosyltransferase | XAN + Ribose 1-phosphate -> Phosphate + Xanthosine | cytosol | 2.4.2.-, 2.4.2.1 | sar:SAR0138 or sau:SA1940 | -
rxn19339_c: 2',3'-Cyclic GMP 3'-nucleotidohydrolase | 2',3'-Cyclic GMP + H2O <-> Gp + H+ | cytosol | 3.1.4.16 | suk:SAA6008_00123 or smus:C7J88_06165 or skl:C7J89_10895 | -
rxn17765_c: 3'-nucleotidase (GMP) | H2O + Gp -> Phosphate + Guanosine | cytosol | 3.1.3.6 | suk:SAA6008_00123 or smus:C7J88_06165 or skl:C7J89_10895 | -
rxn19338_c: 2',3'-Cyclic AMP 3'-nucleotidohydrolase | 2',3'-Cyclic AMP + H2O <-> 3'-AMP + H+ | cytosol | 3.1.4.16 | suk:SAA6008_00123 or smus:C7J88_06165 or skl:C7J89_10895 | -
rxn17763_c: 3'-Adenosine monophosphate phosphohydrolase | H2O + 3'-AMP -> Phosphate + Adenosine | cytosol | 3.1.3.6 | suk:SAA6008_00123 or smus:C7J88_06165 or skl:C7J89_10895 | -
rxn33490_c: Sulfate Adenylyltransferase | PPi + APS -> Sulfate + ATP | cytosol | 2.7.7.4 | pmob:HG718_01310 or bju:BJ6T_83700 or rpd:RPD_1153 or pcay:FRD00_13355 or aoz:HUE56_19560 or gur:Gura_3828 or aeh:Mlg_1260 | -
rxn27688_c: Adenylylsulfate Kinase | ATP + APS <-> ADP + 3-phosphoadenylylsulfate + H+ | cytosol | 2.7.1.25 | pmob:HG718_01310 or bju:BJ6T_83700 or rpd:RPD_1153 or pcay:FRD00_13355 or aoz:HUE56_19560 or gur:Gura_3828 | -
rxn33573_c: ATP:IDP phosphotransferase | ATP + IDP <-> ADP + ITP | cytosol | 2.7.4.6 | sau:SA1301 | -
rxn32148_c: Inosine 5'-triphosphate pyrophosphohydrolase | H2O + ITP -> PPi + 2 H+ + IMP | cytosol | 3.6.1.-, 3.6.1.19, 3.6.1.8 | sala:ESZ53_13140 or sam:MW1034 | -
rxn14393_c: ATP:ADP phosphatransferase | -> | several | - | sau:SA1301 | - Closed in the default model.
rxn33024_c: Gdp Phosphotransferase | ATP + GDP <-> ADP + GTP | cytosol | 2.7.4.6 | sau:SA1301 | -
rxn02517_c: Atp:Didp Phosphotransferase | dIDP + ATP <-> dITP + ADP | cytosol | 2.7.4.6 | sau:SA1301 | -
rxn02518_c: 2'-Deoxyinosine-5'-triphosphate pyrophosphohydrolase | H2O + dITP -> dIMP + PPi + 2 H+ | cytosol | 3.6.1.-, 3.6.1.19 | sala:ESZ53_13140 or sam:MW1034 | -
rxn01962_c: XTP pyrophosphohydrolase | XTP + H2O -> PPi + 2 H+ + XMP | cytosol | 3.6.1.-, 3.6.1.19, 3.6.1.66 | sala:ESZ53_13140 or sam:MW1034 | -
rxn33568_c: GTP diphosphohydrolase (diphosphate-forming) | H2O + GTP -> PPi + 2 H+ + GMP | cytosol | 3.6.1.19, 3.6.1.8 | sala:ESZ53_13140 or sam:MW1034 | -
rxn28560_c: Adp-Ribose Pyrophosphatase | ADPribose + H2O -> AMP + 2 H+ + ribose-5-phosphate | cytosol | 3.6.1.-, 3.6.1.13, 3.6.1.21 | sam:MW1453 | -
rxn35431_c: APS:ATP adenylyltransferase | ATP + APS -> AppppA + Sulfate + H+ | cytosol | 2.7.7.53 | mmal:CKJ54_13250 | -
rxn35428_c: ADP:ATP adenylyltransferase | ATP + ADP -> Phosphate + H+ + AppppA | cytosol | 2.7.7.53 | mmal:CKJ54_13250 | -
rxn28100_c: Glutamine Ribosylpyrophosphate 5-Phosphate Amidotransferase | H2O + L-Glutamine + PRPP -> PPi + L-Glutamate + H+ + 5-Phosphoribosylamine | cytosol | 2.4.2.14 | sut:SAT0131_01106 | -
rxn27916_c: Phosphoribosylglycinamide Synthetase | Glycine + 5-Phosphoribosylamine + ATP -> GAR + ADP + Phosphate + H+ | cytosol | 6.3.4.13 | sax:USA300HOU_1018 | -
rxn05115_c: 5-carboxyamino-1-(5-phospho-D-ribosyl)imidazole carboxymutase | 5'-Phosphoribosyl-4-carboxy-5-aminoimidazole -> 5-phosphoribosyl-5-carboxyaminoimidazole + H+ | cytosol | 5.4.99.18 | saa:SAUSA300_0966 | -
rxn37546_c: Phosphoribosylaminoimidazole-Succinocarboxamide Synthetase | ATP + L-Aspartate + 5'-Phosphoribosyl-4-carboxy-5-aminoimidazole -> SAICAR + ADP + Phosphate + 2 H+ | cytosol | 6.3.2.6 | sau:SA0918 | -
rxn03039_c: 1-(5'-Phosphoribosyl)-5-Amino-4-Imidazolecarboxamide:Pyrophosphate Phosphoribosyltransferase | 5-Amino-4-imidazolecarboxyamide + PRPP -> AICAR + PPi + H+ | cytosol | 2.4.2.7 | syf:Synpcc7942_2454 or sau:SA1461 | -